One subsystem of Path2Models BMID000000140709, a genome-scale metabolic model of Ochrobactrum anthropi (strain ATCC 49188 / DSM 6882 / NCTC 12168): 46 reactions and 95 genes.
The model assigns no subsystems; reactions are grouped by the KEGG pathway of their KEGG reaction, so a group may be only a fragment of its pathway. Arrows are two-way because the pipeline did not curate directions.

1. Acetyl-CoA:acetyl-CoA C-acetyltransferase, EC 2.3.1.16, 2.3.1.9
   CoA + acetoacetyl-CoA(4-) <-> 2 acetyl-CoA(4-)  (intracellular)
   Genes: Oant_1130 or Oant_3107 or Oant_3718 or Oant_4032
   KEGG R00238

2. acetyl-CoA:enzyme N6-(dihydrolipoyl)lysine S-acetyltransferase, EC 2.3.1.12
   dihydrolipoylprotein + acetyl-CoA(4-) <-> CoA + [Dihydrolipoyllysine-residue acetyltransferase] S-acetyldihydrolipoyllysine  (intracellular)
   Genes: Oant_2061 or Oant_4115 or Oant_0661 or Oant_0938 or Oant_2059 or Oant_2060 or Oant_2063 or Oant_3554 or Oant_4116 or Oant_4117
   KEGG R02569

3. R03270, EC 1.2.4.1
   H(+) + [Dihydrolipoyllysine-residue acetyltransferase] S-acetyldihydrolipoyllysine + Thiamine diphosphate <-> 2-Hydroxyethyl-ThPP + Enzyme N6-(lipoyl)lysine  (intracellular)
   Genes: Oant_0661 or Oant_2059 or Oant_2060 or Oant_4116 or Oant_4117 or Oant_0938 or Oant_2061 or Oant_2063 or Oant_3554 or Oant_4115
   KEGG R03270

4. pyruvate:thiamin diphosphate acetaldehydetransferase (decarboxylating), EC 1.2.4.1, 2.2.1.6, 4.1.1.1
   H(+) + H(+) + pyruvate + Thiamine diphosphate <-> CO(2) + 2-Hydroxyethyl-ThPP  (intracellular)
   Genes: Oant_0661 or Oant_2059 or Oant_2060 or Oant_4116 or Oant_4117 or Oant_1410 or Oant_1804 or Oant_1805 or Oant_4081 or Oant_0938 or Oant_2061 or Oant_2063 or Oant_3554 or Oant_4115 or MetaCyc_GJIT_2096_MONOMER or MetaCyc_GJIT_4183_MONOMER
   KEGG R00014

5. ATP:oxaloacetate carboxy-lyase (transphosphorylating;phosphoenolpyruvate-forming), EC 4.1.1.49
   CO(2) + ADP + phosphoenolpyruvate <-> ATP + oxaloacetate  (intracellular)
   Genes: Oant_0829 or MetaCyc_GJIT_836_MONOMER
   KEGG R00341

6. (S)-malate:NAD+ oxidoreductase, EC 1.1.1.299, 1.1.1.37, 1.1.1.38
   H(+) + NADH(2-) + oxaloacetate <-> NAD(+) + (S)-malate  (intracellular)
   Genes: Oant_0930 or MetaCyc_GJIT_3105_MONOMER
   KEGG R00342

7. (S)-malate hydro-lyase (fumarate-forming), EC 4.2.1.2
   H2O + fumarate(2-) <-> (S)-malate  (intracellular)
   Genes: Oant_2225 or Oant_3022 or MetaCyc_GJIT_3075_MONOMER
   KEGG R01082

8. (S)-Malate:NADP+ oxidoreductase(oxaloacetate-decarboxylating), EC 1.1.1.38, 1.1.1.39, 1.1.1.40, 4.1.1.3
   CO(2) + pyruvate + NADPH <-> NADP(+) + (S)-malate  (intracellular)
   Genes: Oant_0158 or Oant_2100 or MetaCyc_GJIT_2951_MONOMER or MetaCyc_GJIT_160_MONOMER or MetaCyc_GJIT_2137_MONOMER
   KEGG R00216

9. acetyl-CoA:glyoxylate C-acetyltransferase (thioester-hydrolysing, carboxymethyl-forming), EC 2.3.3.9, 4.1.3.2
   H2O + acetyl-CoA(4-) + glyoxylate <-> H(+) + CoA + (S)-malate  (intracellular)
   Genes: Oant_1269 or MetaCyc_GJIT_1286_MONOMER
   KEGG R00472

10. (S)-malate:NAD+ oxidoreductase (decarboxylating), EC 1.1.1.38, 1.1.1.39, 1.1.1.40, 4.1.1.3
   NAD(+) + (S)-malate <-> NADH(2-) + CO(2) + pyruvate  (intracellular)
   Genes: Oant_0158 or Oant_2100 or MetaCyc_GJIT_2951_MONOMER
   KEGG R00214

11. pyruvate:ferredoxin 2-oxidoreductase (CoA-acetylating), EC 1.2.7.-, 1.2.7.1
   H(+) + CO(2) + reduced ferredoxin + acetyl-CoA(4-) <-> CoA + oxidized ferredoxin + pyruvate  (intracellular)
   Genes: Oant_0661 or Oant_0938 or Oant_2059 or Oant_2060 or Oant_2061 or Oant_2063 or Oant_3554 or Oant_4115 or Oant_4116 or Oant_4117
   KEGG R01196

12. ATP:pyruvate 2-O-phosphotransferase, EC 2.7.1.40
   pyruvate + ATP <-> H(+) + ADP + phosphoenolpyruvate  (intracellular)
   Genes: Oant_1165 or Oant_2594 or MetaCyc_GJIT_1181_MONOMER
   KEGG R00200

13. ATP:pyruvate,phosphate phosphotransferase, EC 2.7.9.1
   pyruvate + ATP + phosphate <-> H(+) + diphosphate(3-) + AMP + phosphoenolpyruvate  (intracellular)
   Genes: Oant_0686 or MetaCyc_GJIT_692_MONOMER
   KEGG R00206

14. NTP:pyruvate O2-phosphotransferase, EC 2.7.1.40
   pyruvate + ribonucleoside triphosphate <-> ribonucleoside diphosphate + phosphoenolpyruvate  (intracellular)
   Genes: Oant_1165
   KEGG R02320

15. phosphate:oxaloacetate carboxy-lyase (adding phosphate;phosphoenolpyruvate-forming), EC 4.1.1.31
   H(+) + oxaloacetate + phosphate <-> CO(2) + H2O + phosphoenolpyruvate  (intracellular)
   Genes: Oant_0829
   KEGG R00345

16. GTP:oxaloacetate carboxy-lyase (adding GTP;phosphoenolpyruvate-forming), EC 4.1.1.32
   H(+) + oxaloacetate + GTP <-> CO(2) + GDP(2-) + phosphoenolpyruvate  (intracellular)
   Genes: Oant_0829
   KEGG R00431

17. ITP:oxaloacetate carboxy-lyase (adding ITP; phosphoenolpyruvate-forming), EC 4.1.1.32, 4.1.1.49
   H(+) + CO(2) + phosphoenolpyruvate + IDP <-> ITP(3-) + oxaloacetate  (intracellular)
   Genes: Oant_0829
   KEGG R00726

18. Pyruvate:carbon-dioxide ligase (ADP-forming), EC 6.4.1.1
   pyruvate + ATP + bicarbonate <-> H(+) + oxaloacetate + ADP + phosphate  (intracellular)
   Genes: Oant_1119 or Oant_4597 or MetaCyc_GJIT_4672_MONOMER or MetaCyc_GJIT_1135_MONOMER
   KEGG R00344

19. (S)-Lactate:oxaloacetate oxidoreductase, EC 1.1.99.7
   pyruvate + (S)-malate <-> (S)-lactate + oxaloacetate  (intracellular)
   Genes: Oant_1448
   KEGG R01447

20. (S)-Lactate:ferricytochrome-c 2-oxidoreductase, EC 1.1.2.3
   2 H(+) + pyruvate + 2 ferrocytochrome c <-> (S)-lactate + 2 ferricytochrome c  (intracellular)
   Genes: Oant_1448
   KEGG R00196

21. (R)-Lactate:ferricytochrome-c 2-oxidoreductase, EC 1.1.2.4
   2 H(+) + pyruvate + 2 ferrocytochrome c <-> 2 ferricytochrome c + (R)-lactate  (intracellular)
   Genes: Oant_1767
   KEGG R00197

22. (R)-S-Lactoylglutathione hydrolase, EC 3.1.2.6
   H(+) + (R)-lactate + glutathione <-> (R)-S-lactoylglutathionate(1-) + H2O  (intracellular)
   Genes: Oant_0923 or MetaCyc_GJIT_931_MONOMER
   KEGG R01736

23. (R)-S-Lactoylglutathione methylglyoxal-lyase (isomerizing), EC 4.4.1.5
   methylglyoxal + glutathione <-> (R)-S-lactoylglutathionate(1-)  (intracellular)
   Genes: Oant_0062 or Oant_1922
   KEGG R02530

24. (R)-Lactaldehyde:NAD+ 2-oxidoreductase, EC 1.2.1.21, 1.2.1.23
   H2O + NAD(+) + (R)-lactaldehyde <-> 2 H(+) + NADH(2-) + (R)-lactate  (intracellular)
   KEGG R01735

25. (R)-Lactate:NAD+ oxidoreductase, EC 1.1.1.28
   H(+) + NADH(2-) + pyruvate <-> (R)-lactate + NAD(+)  (intracellular)
   Genes: MetaCyc_GJIT_1245_MONOMER
   KEGG R00704

26. Acetaldehyde:NAD+ oxidoreductase, EC 1.17.1.4, 1.2.1.18, 1.2.1.19, 1.2.1.21, 1.2.1.22, 1.2.1.24, 1.2.1.28, 1.2.1.3, 1.2.1.31, 1.2.1.32, 1.2.1.36, 1.2.1.39, 1.2.1.41, 1.2.1.46, 1.2.1.47, 1.2.1.48, 1.2.1.5, 1.2.1.69, 1.2.1.8, 1.5.1.12
   H2O + acetaldehyde + NAD(+) <-> 2 H(+) + NADH(2-) + acetate  (intracellular)
   Genes: Oant_0271 or Oant_0277 or Oant_1286 or Oant_1459 or Oant_2836 or Oant_3782 or MetaCyc_GJIT_4869_MONOMER or MetaCyc_GJIT_2887_MONOMER or MetaCyc_GJIT_3531_MONOMER or MetaCyc_GJIT_3846_MONOMER or MetaCyc_GJIT_3946_MONOMER or MetaCyc_GJIT_4463_MONOMER or MetaCyc_GJIT_274_MONOMER or MetaCyc_GJIT_280_MONOMER or MetaCyc_GJIT_881_MONOMER or MetaCyc_GJIT_1310_MONOMER or MetaCyc_GJIT_1350_MONOMER or MetaCyc_GJIT_1485_MONOMER
   KEGG R00710

27. ATP:acetate phosphotransferase, EC 2.7.2.1, 2.7.2.15
   acetyl phosphate(2-) + ADP <-> acetate + ATP  (intracellular)
   Genes: Oant_4653 or MetaCyc_GJIT_4824_MONOMER
   KEGG R00315

28. Acetyl-CoA hydrolase, EC 3.1.2.1
   H2O + acetyl-CoA(4-) <-> H(+) + CoA + acetate  (intracellular)
   Genes: Oant_2146 or MetaCyc_GJIT_2184_MONOMER
   KEGG R00227

29. ATP:acetate adenylyltransferase, EC 6.2.1.1
   H(+) + acetate + ATP <-> diphosphate(3-) + acetyl AMP  (intracellular)
   Genes: Oant_1092 or Oant_3109
   KEGG R00316

30. acetyl adenylate:CoA acetyltransferase, EC 6.2.1.1
   H(+) + AMP + acetyl-CoA(4-) <-> CoA + acetyl AMP  (intracellular)
   Genes: Oant_1092 or Oant_3109
   KEGG R00236

31. diphosphate:acetate phosphotransferase, EC 2.7.2.12
   acetyl phosphate(2-) + phosphate <-> diphosphate(3-) + acetate  (intracellular)
   Genes: Oant_4653
   KEGG R00320

32. Acetaldehyde:NADP+ oxidoreductase, EC 1.2.1.3, 1.2.1.4, 1.2.1.5
   H2O + NADP(+) + acetaldehyde <-> 2 H(+) + acetate + NADPH  (intracellular)
   Genes: Oant_0271 or Oant_0277 or Oant_1286 or Oant_1459 or Oant_2836 or Oant_3782
   KEGG R00711

33. Acetate:CoA ligase (ADP-forming), EC 6.2.1.13
   CoA + acetate + ATP <-> acetyl-CoA(4-) + ADP + phosphate  (intracellular)
   Genes: Oant_1092 or Oant_3109 or MetaCyc_GJIT_1108_MONOMER
   KEGG R00229

34. acetyl-CoA:3-methyl-2-oxobutanoate C-acetyltransferase (thioester-hydrolysing, carboxymethyl-forming), EC 2.3.3.13, 4.1.3.12
   H2O + acetyl-CoA(4-) + 3-methyl-2-oxobutanoate <-> H(+) + CoA + (2S)-2-isopropylmalate(2-)  (intracellular)
   Genes: Oant_1599 or Oant_2609 or MetaCyc_GJIT_1626_MONOMER
   KEGG R01213

35. acetyl-CoA:phosphate acetyltransferase, EC 2.3.1.8
   CoA + acetyl phosphate(2-) <-> acetyl-CoA(4-) + phosphate  (intracellular)
   Genes: Oant_3501 or MetaCyc_GJIT_3561_MONOMER
   KEGG R00230

36. Acetyl-CoA:carbon-dioxide ligase (ADP-forming), EC 6.4.1.2
   H(+) + malonyl-CoA(5-) + ADP + phosphate <-> acetyl-CoA(4-) + ATP + bicarbonate  (intracellular)
   Genes: Oant_0813 or Oant_0906 or Oant_2273 or Oant_2274
   KEGG R00742

37. Acetyl-CoA:formate C-acetyltransferase, EC 1.97.1.4, 2.3.1.54
   CoA + pyruvate <-> acetyl-CoA(4-) + formate  (intracellular)
   Genes: Oant_0661 or Oant_0938 or Oant_2059 or Oant_2060 or Oant_2061 or Oant_2063 or Oant_3554 or Oant_4115 or Oant_4116 or Oant_4117
   KEGG R00212

38. acetaldehyde:NAD+ oxidoreductase (CoA-acetylating), EC 1.2.1.10
   H(+) + NADH(2-) + acetyl-CoA(4-) <-> CoA + acetaldehyde + NAD(+)  (intracellular)
   Genes: MetaCyc_GJIT_4869_MONOMER or MetaCyc_GJIT_2887_MONOMER or MetaCyc_GJIT_3531_MONOMER or MetaCyc_GJIT_3846_MONOMER or MetaCyc_GJIT_3946_MONOMER or MetaCyc_GJIT_4463_MONOMER or MetaCyc_GJIT_274_MONOMER or MetaCyc_GJIT_280_MONOMER or MetaCyc_GJIT_881_MONOMER or MetaCyc_GJIT_1310_MONOMER or MetaCyc_GJIT_1350_MONOMER or MetaCyc_GJIT_1485_MONOMER
   KEGG R00228

39. enzyme N6-(dihydrolipoyl)lysine:NAD+ oxidoreductase, EC 1.8.1.4
   H(+) + NADH(2-) + Enzyme N6-(lipoyl)lysine <-> dihydrolipoylprotein + NAD(+)  (intracellular)
   Genes: Oant_0938 or Oant_2063 or Oant_3554 or Oant_0933 or Oant_0934 or Oant_3551 or Oant_3552 or Oant_3553 or Oant_0661 or Oant_2059 or Oant_2060 or Oant_2061 or Oant_4115 or Oant_4116 or Oant_4117
   KEGG R07618

40. (R)-Lactaldehyde:NAD+ oxidoreductase, EC 1.1.1.21, 1.1.1.78, 1.1.1.79
   H(+) + NADH(2-) + methylglyoxal <-> NAD(+) + (R)-lactaldehyde  (intracellular)
   Genes: Oant_0010 or Oant_4836
   KEGG R02527

41. (S)-Lactate:NAD+ oxidoreductase, EC 1.1.1.27
   H(+) + NADH(2-) + pyruvate <-> (S)-lactate + NAD(+)  (intracellular)
   Genes: Oant_1448 or MetaCyc_GJIT_2951_MONOMER
   KEGG R00703

42. (S)-lactaldehyde:NAD+ oxidoreductase, EC 1.2.1.-, 1.2.1.21, 1.2.1.22
   H2O + (S)-lactaldehyde + NAD(+) <-> 2 H(+) + NADH(2-) + (S)-lactate  (intracellular)
   KEGG R01446

43. oxaloacetate carboxy-lyase (pyruvate-forming), EC 1.1.1.38, 1.1.1.40, 4.1.1.-, 4.1.1.3
   H(+) + oxaloacetate <-> CO(2) + pyruvate  (intracellular)
   Genes: Oant_1119 or Oant_4597
   KEGG R00217, R00219

44. ATP:pyruvate,water phosphotransferase, EC 2.7.9.2
   H2O + pyruvate + ATP <-> 2 H(+) + AMP + phosphoenolpyruvate + phosphate  (intracellular)
   Genes: Oant_1165 or MetaCyc_GJIT_692_MONOMER
   KEGG R00199

45. (S)-malate:NADP+ oxidoreductase, EC 1.1.1.299, 1.1.1.82
   H(+) + oxaloacetate + NADPH <-> NADP(+) + (S)-malate  (intracellular)
   Genes: Oant_0930 or MetaCyc_GJIT_2951_MONOMER
   KEGG R00343

46. Succinate:ubiquinone oxidoreductase, EC 1.3.5.1
   succinate(2-) + Ubiquinone <-> Ubiquinol + fumarate(2-)  (intracellular)
   Genes: Oant_0951 or Oant_0952 or Oant_0953 or Oant_0954
   KEGG R02164

Subsystem: Pyruvate metabolism